Pathway: beta-Lactam resistance - Burkholderia multivorans ATCC BAA-247
KEGG pathway bmul01501
Organism: Burkholderia multivorans ATCC BAA-247 (Prokaryotes > Bacteria > Betaproteobacteria > Burkholderia)
The steps and any description are KEGG's general ones. This genome's genes are matched to them by orthology.
Class: Human Diseases > Drug resistance: antimicrobial

[Interactions and regulation (reference wiring, genes placed by orthology)]
UDPMurNAc(oyl-L-Ala-D-gamma-Glu-L-Lys-D-Ala-D-Ala) inhibits NP80_4860 [ampR].
NP80_4860 [ampR] represses expression of bla/NP80_5216 [ampC].
NP80_4969 [ompU] activates beta-Lactam antibiotics.
beta-Lactam antibiotics inhibits NP80_5089 [mrcA] group (NP80_5089 [mrcA], NP80_2014 [mrcA], NP80_4359 [mrcA], NP80_432 [mrcA], NP80_3211 [mrcA]), mrdA, NP80_591 [ftsI]/NP80_4254 [ftsI] and the complex of NP80_2749 [acrB]/NP80_1717 [mexY] + NP80_2750 [acrA]/NP80_1716 [mexX] + oprM/NP80_3163 [tolC]/NP80_1718 [oprM].
beta-Lactam antibiotics indirectly activates NP80_24 [ampG] and oppA3 group (oppA3, NP80_3290 [oppB], NP80_3289 [oppC], NP80_3288 [oppD], NP80_3287 [oppF]).
oppA3 group indirectly activates NP80_1241 [nagZ].
NP80_24 [ampG] indirectly activates NP80_1241 [nagZ].
NP80_1241 [nagZ] indirectly inhibits NP80_4860 [ampR].
NP80_1715 [mexZ] represses expression of NP80_1716 [mexX] and NP80_1717 [mexY].
bla/NP80_5216 [ampC] inhibits beta-Lactam antibiotics.
bla inhibits beta-Lactam antibiotics.

[Genes]
NP80_4969: gram-negative porin family protein [K08720]
NP80_24: major Facilitator Superfamily protein [K08218]
NP80_1241: hypothetical protein [K01207; EC 3.2.1.52]
NP80_4860: bacterial regulatory helix-turn-helix, lysR family protein [K17850]
NP80_5216: beta-lactamase family protein [K01467; EC 3.5.2.6]
bla (NP80_4558): beta-lactamase [K01467, K17836; EC 3.5.2.6, 3.5.2.6]
oppA3 (NP80_3291): periplasmic oligopeptide-binding protein [K15580]
NP80_3290: binding--dependent transport system inner membrane component family protein [K15581]
NP80_3289: binding--dependent transport system inner membrane component family protein [K15582]
NP80_3288: hypothetical protein [K15583]
NP80_3287: hypothetical protein [K10823]
bla (NP80_4859): beta-lactamase [K17836; EC 3.5.2.6]
NP80_1715: bacterial regulatory s, tetR family protein [K18129]
NP80_1716: efflux transporter, RND family, MFP subunit [K18094]
NP80_1717: RND transporter, hydrophobe/amphiphile efflux-1 family protein [K18095]
NP80_2750: efflux transporter, RND family, MFP subunit [K03585]
NP80_2749: RND transporter, hydrophobe/amphiphile efflux-1 family protein [K18138]
oprM (NP80_2748): outer membrane protein oprM [K18139]
NP80_1718: efflux transporter, outer membrane factor (OMF) lipo, NodT family protein [K18139]
NP80_3163: outer membrane efflux family protein [K12340]
NP80_5089: penicillin binding transpeptidase domain protein [K05366; EC 2.4.99.28, 3.4.16.4]
NP80_2014: penicillin-binding, 1A family protein [K05366; EC 2.4.99.28, 3.4.16.4]
NP80_4359: penicillin binding transpeptidase domain protein [K05366; EC 2.4.99.28, 3.4.16.4]
NP80_432: penicillin-binding, 1A family protein [K05366; EC 2.4.99.28, 3.4.16.4]
NP80_3211: penicillin-binding, 1A family protein [K05366; EC 2.4.99.28, 3.4.16.4]
mrdA (NP80_36): penicillin-binding protein 2 [K05515; EC 3.4.16.4]
NP80_591: penicillin binding transpeptidase domain protein [K03587; EC 3.4.16.4]
NP80_4254: penicillin binding transpeptidase domain protein [K03587; EC 3.4.16.4]
